filtered-Reactions.tbl (DriesClose/Validation-PaRMMoSaHN): pyrimidine ribonucleosides degradation
Organism: an organism or community that the file does not name
5 reactions and 2 genes.

- H2O + H+ + Cytidine -> NH3 + Uridine in the cytosol. Cytidine aminohydrolase (EC 3.5.4.5, 3.5.4.14), encoded by KDHFCO_05575. KEGG R01878; MetaNetX MNXR97039.
- Phosphate + Uridine <-> Uracil + Ribose 1-phosphate in the cytosol. Uridine:phosphate alpha-D-ribosyltransferase (EC 2.4.2.2, 2.4.2.3), encoded by KDHFCO_05560. KEGG R01876; MetaNetX MNXR103377.
- Ribose 1-phosphate + 5-FU <-> Phosphate + 5-Fluorouridine in the cytosol. 5-fluorouridine:phosphate alpha-D-ribosyltransferase (EC 2.4.2.2, 2.4.2.3), encoded by KDHFCO_05560. KEGG R08229; MetaNetX MNXR111790.
- H2O + H+ + Deoxycytidine -> NH3 + Deoxyuridine in the cytosol. Deoxycytidine aminohydrolase (EC 3.5.4.5, 3.5.4.14), encoded by KDHFCO_05575. KEGG R02485; MetaNetX MNXR97207.
- H2O + H+ + 5'-Deoxy-5-fluorocytidine -> NH3 + Doxifluridine in the cytosol. 5'-deoxy-5-fluorocytidine aminohydrolase (EC 3.5.4.5, 3.5.4.14), encoded by KDHFCO_05575. KEGG R08221; MetaNetX MNXR111785.